Metabolic pathways - Nothoprocta perdicaria (Chilean tinamou) (part 3 of 13)
KEGG pathway npd01100
Organism: Nothoprocta perdicaria (Chilean tinamou) (Eukaryotes > Animals > Birds > Palaeognathae)
Genes are placed on KEGG's reference pathway by orthology. The organism may not use every step.

## C19-Steroid hormone biosynthesis (androgen backdoor pathway), pregnenolone => androsterone => dihydrotestosterone (module M00977, complete in this genome)
7. Androstan-3alpha,17beta-diol <=> Dihydrotestosterone. Androstan-3alpha,17beta-diol + NAD+ <=> Dihydrotestosterone + NADH + H+ (R04330, EC 1.1.1.239, 1.1.1.-). Catalysed by 17beta-estradiol 17-dehydrogenase / all-trans-retinol dehydrogenase (NAD+) / 3alpha(17beta)-hydroxysteroid dehydrogenase (NAD+): 112956391; 11-cis-retinol dehydrogenase / 3alpha-hydroxysteroid dehydrogenase: RDH5 (112954223); retinol dehydrogenase / 3alpha-hydroxysteroid dehydrogenase: 112954704.

## Ubiquinone biosynthesis, eukaryotes, 4-hydroxybenzoate + polyprenyl-PP => ubiquinone (module M00128, complete in this genome)
1. 4-Hydroxybenzoate + all-trans-Polyprenyl diphosphate <=> 4-Hydroxy-3-polyprenylbenzoate. all-trans-Polyprenyl diphosphate + 4-Hydroxybenzoate <=> 4-Hydroxy-3-polyprenylbenzoate + Diphosphate (R05000, EC 2.5.1.39). Catalysed by 4-hydroxybenzoate polyprenyltransferase: COQ2 (112951899).
2. 4-Hydroxy-3-polyprenylbenzoate <=> 3,4-Dihydroxy-5-polyprenylbenzoate. 4-Hydroxy-3-polyprenylbenzoate + 2 Reduced [2Fe-2S] ferredoxin + Oxygen + 2 H+ <=> 3,4-Dihydroxy-5-polyprenylbenzoate + 2 Oxidized [2Fe-2S] ferredoxin + H2O (R08770, EC 1.14.15.45). Catalysed by 4-hydroxy-3-polyprenylbenzoate 5-hydroxylase / 2-methoxy-6-polyprenylphenol 4-hydroxylase: COQ6 (112958049).
3. 3,4-Dihydroxy-5-polyprenylbenzoate <=> 3-Methoxy-4-hydroxy-5-polyprenylbenzoate. 3,4-Dihydroxy-5-polyprenylbenzoate + S-Adenosyl-L-methionine <=> 3-Methoxy-4-hydroxy-5-polyprenylbenzoate + S-Adenosyl-L-homocysteine (R08771, EC 2.1.1.114). Catalysed by polyprenyldihydroxybenzoate methyltransferase / 3-demethylubiquinol 3-O-methyltransferase: COQ3 (112946491).
4. 3-Methoxy-4-hydroxy-5-polyprenylbenzoate <=> 2-Polyprenyl-6-methoxyphenol. 3-Methoxy-4-hydroxy-5-polyprenylbenzoate <=> 2-Polyprenyl-6-methoxyphenol + CO2 (R08772, EC 4.1.1.130). Catalysed by 4-hydroxy-3-methoxy-5-polyprenylbenzoate decarboxylase: COQ4 (112956084).
5. 2-Polyprenyl-6-methoxyphenol <=> 2-Methoxy-6-all-trans-polyprenyl-1,4-benzoquinol. 2-Polyprenyl-6-methoxyphenol + 2 Reduced [2Fe-2S] ferredoxin + Oxygen + 2 H+ <=> 2-Methoxy-6-all-trans-polyprenyl-1,4-benzoquinol + 2 Oxidized [2Fe-2S] ferredoxin + H2O (R13426, EC 1.14.15.46). Catalysed by 4-hydroxy-3-polyprenylbenzoate 5-hydroxylase / 2-methoxy-6-polyprenylphenol 4-hydroxylase: COQ6.
6. 2-Methoxy-6-all-trans-polyprenyl-1,4-benzoquinol <=> 5-Methoxy-2-methyl-3-(all-trans-polyprenyl)benzene-1,4-diol. S-Adenosyl-L-methionine + 2-Methoxy-6-all-trans-polyprenyl-1,4-benzoquinol <=> S-Adenosyl-L-homocysteine + 5-Methoxy-2-methyl-3-(all-trans-polyprenyl)benzene-1,4-diol (R09737, EC 2.1.1.201). Catalysed by 2-methoxy-6-polyprenyl-1,4-benzoquinol methylase: COQ5 (112945834).
7. 5-Methoxy-2-methyl-3-(all-trans-polyprenyl)benzene-1,4-diol => 2-Polyprenyl-3-methyl-6-methoxy-1,4-benzoquinone. Reaction R13456. No gene is listed for this step.
8. 2-Polyprenyl-3-methyl-6-methoxy-1,4-benzoquinone <=> 2-Polyprenyl-3-methyl-5-hydroxy-6-methoxy-1,4-benzoquinone. 2-Polyprenyl-3-methyl-6-methoxy-1,4-benzoquinone + NADH + Oxygen <=> 2-Polyprenyl-3-methyl-5-hydroxy-6-methoxy-1,4-benzoquinone + NAD+ + H2O (R13408, EC 1.14.13.253). Catalysed by 3-demethoxyubiquinone 3-hydroxylase (NADH): COQ7 (112960060).
9. 2-Polyprenyl-3-methyl-5-hydroxy-6-methoxy-1,4-benzoquinone <=> Ubiquinone. 2-Polyprenyl-3-methyl-5-hydroxy-6-methoxy-1,4-benzoquinone + S-Adenosyl-L-methionine <=> Ubiquinone + S-Adenosyl-L-homocysteine (R08781, EC 2.1.1.64). Catalysed by polyprenyldihydroxybenzoate methyltransferase / 3-demethylubiquinol 3-O-methyltransferase: COQ3.

## Ascorbate biosynthesis, animals, glucose-1P => ascorbate (module M00129, complete in this genome)
1. D-Glucose 1-phosphate <=> UDP-glucose. UTP + D-Glucose 1-phosphate <=> Diphosphate + UDP-glucose (R00289, EC 2.7.7.9). Catalysed by UTP--glucose-1-phosphate uridylyltransferase: UGP2 (112942916).
2. UDP-glucose <=> UDP-glucuronate. Reaction R00286 (112944326, UGDH), as in step 1 of module M00014.
3. UDP-glucuronate <=> beta-D-Glucuronoside. Reaction R01383 (112942762, 112950587), as in step 2 of module M00014.
4. beta-D-Glucuronoside <=> D-Glucuronate. Reaction R01478 (GUSB, KL), as in step 3 of module M00014.
5. D-Glucuronate <=> L-Gulonate. Reaction R01481 (AKR1A1), as in step 4 of module M00014.
6. L-Gulonate <=> L-Gulono-1,4-lactone. L-Gulono-1,4-lactone + H2O <=> L-Gulonate (R02933, EC 3.1.1.17). Catalysed by gluconolactonase: 112943136, 112943143.
7. L-Gulono-1,4-lactone => Ascorbate. L-Gulono-1,4-lactone + Oxygen <=> L-xylo-Hexulonolactone + Hydrogen peroxide (R03184, EC 1.1.3.8). Catalysed by L-gulonolactone oxidase: 112948905. Then: Ascorbate <=> L-xylo-Hexulonolactone (R00647). Non-enzymatic. Alternatively: L-Gulono-1,4-lactone + Oxygen <=> Ascorbate + Hydrogen peroxide (R10053, EC 1.1.3.8). Catalysed by L-gulonolactone oxidase: 112948905.

## Tryptophan metabolism, tryptophan => kynurenine => 2-aminomuconate (module M00038, complete in this genome)
1. L-Tryptophan <=> L-Formylkynurenine. L-Tryptophan + Oxygen <=> L-Formylkynurenine (R00678, EC 1.13.11.11, 1.13.11.52). Catalysed by tryptophan 2,3-dioxygenase: TDO2 (112949268); indoleamine 2,3-dioxygenase: IDO2 (112953858).
2. L-Formylkynurenine <=> L-Kynurenine. L-Formylkynurenine + H2O <=> Formate + L-Kynurenine (R01959, EC 3.5.1.9). Catalysed by arylformamidase: AFMID (112945277).
3. L-Kynurenine <=> 3-Hydroxy-L-kynurenine. L-Kynurenine + Oxygen + NADPH + H+ <=> 3-Hydroxy-L-kynurenine + NADP+ + H2O (R01960, EC 1.14.13.9). Catalysed by kynurenine 3-monooxygenase: KMO (112954887).
4. 3-Hydroxy-L-kynurenine <=> 3-Hydroxyanthranilate. 3-Hydroxy-L-kynurenine + H2O <=> 3-Hydroxyanthranilate + L-Alanine (R02668, EC 3.7.1.3). Catalysed by kynureninase: KYNU (112948600).
5. 3-Hydroxyanthranilate <=> 2-Amino-3-carboxymuconate semialdehyde. 3-Hydroxyanthranilate + Oxygen <=> 2-Amino-3-carboxymuconate semialdehyde (R02665, EC 1.13.11.6). Catalysed by 3-hydroxyanthranilate 3,4-dioxygenase: HAAO (112953251).
6. 2-Amino-3-carboxymuconate semialdehyde <=> 2-Aminomuconate semialdehyde. 2-Amino-3-carboxymuconate semialdehyde <=> 2-Aminomuconate semialdehyde + CO2 (R04323, EC 4.1.1.45). Catalysed by aminocarboxymuconate-semialdehyde decarboxylase: ACMSD (112948627).
7. 2-Aminomuconate semialdehyde <=> 2-Aminomuconate. 2-Aminomuconate semialdehyde + NAD+ + H2O <=> 2-Aminomuconate + H+ + NADH (R03889, EC 1.2.1.32). Catalysed by aminomuconate-semialdehyde dehydrogenase: ALDH8A1 (112954935).

## C5 isoprenoid biosynthesis, mevalonate pathway (module M00095, complete in this genome)
1. Acetyl-CoA <=> Acetoacetyl-CoA. Reaction R00238 (ACAT1, ACAT2, ACAA2, HADHB, ACAA1), as in step 28 of module M00087.
2. Acetoacetyl-CoA + Acetyl-CoA <=> (S)-3-Hydroxy-3-methylglutaryl-CoA. (S)-3-Hydroxy-3-methylglutaryl-CoA + CoA <=> Acetyl-CoA + H2O + Acetoacetyl-CoA (R01978, EC 2.3.3.10). Catalysed by hydroxymethylglutaryl-CoA synthase: HMGCS1 (112945913), HMGCS2 (112951134).
3. (S)-3-Hydroxy-3-methylglutaryl-CoA <=> (R)-Mevalonate. (R)-Mevalonate + CoA + 2 NADP+ <=> (S)-3-Hydroxy-3-methylglutaryl-CoA + 2 NADPH + 2 H+ (R02082, EC 1.1.1.34). Catalysed by hydroxymethylglutaryl-CoA reductase (NADPH): HMGCR (112944911).
4. (R)-Mevalonate <=> (R)-5-Phosphomevalonate. ATP + (R)-Mevalonate <=> ADP + (R)-5-Phosphomevalonate (R02245, EC 2.7.1.36). Catalysed by mevalonate kinase: MVK (112945184).
5. (R)-5-Phosphomevalonate <=> (R)-5-Diphosphomevalonate. ATP + (R)-5-Phosphomevalonate <=> ADP + (R)-5-Diphosphomevalonate (R03245, EC 2.7.4.2). Catalysed by phosphomevalonate kinase: PMVK (112955214).
6. (R)-5-Diphosphomevalonate <=> Isopentenyl diphosphate. ATP + (R)-5-Diphosphomevalonate <=> ADP + Orthophosphate + Isopentenyl diphosphate + CO2 (R01121, EC 4.1.1.33). Catalysed by diphosphomevalonate decarboxylase: MVD (112949834).
7. Isopentenyl diphosphate <=> Dimethylallyl diphosphate (R01123, EC 5.3.3.2). Catalysed by isopentenyl-diphosphate Delta-isomerase: 112944275.

## Steroid hormone biosynthesis, cholesterol => pregnenolone => progesterone (module M00107, complete in this genome)
1. Cholesterol <=> 20alpha-Hydroxycholesterol. Cholesterol + Oxygen + 2 H+ + 2 Reduced adrenal ferredoxin <=> 20alpha-Hydroxycholesterol + H2O + 2 Oxidized adrenal ferredoxin (R01454, EC 1.14.15.6). Catalysed by cholesterol monooxygenase (side-chain-cleaving): 112951010.
2. 20alpha-Hydroxycholesterol <=> 20alpha,22beta-Dihydroxycholesterol. 20alpha-Hydroxycholesterol + Oxygen + 2 Reduced adrenal ferredoxin + 2 H+ <=> 20alpha,22beta-Dihydroxycholesterol + H2O + 2 Oxidized adrenal ferredoxin (R04854, EC 1.14.15.6). Catalysed by cholesterol monooxygenase (side-chain-cleaving): 112951010.
3. From the substrate of step 1: Cholesterol <=> 22(R)-Hydroxycholesterol. Cholesterol + Oxygen + 2 Reduced adrenal ferredoxin + 2 H+ <=> 22(R)-Hydroxycholesterol + H2O + 2 Oxidized adrenal ferredoxin (R02723, EC 1.14.15.6). Catalysed by cholesterol monooxygenase (side-chain-cleaving): 112951010.
4. 22(R)-Hydroxycholesterol <=> 20alpha,22beta-Dihydroxycholesterol. 22(R)-Hydroxycholesterol + Oxygen + 2 Reduced adrenal ferredoxin + 2 H+ <=> 20alpha,22beta-Dihydroxycholesterol + H2O + 2 Oxidized adrenal ferredoxin (R04855, EC 1.14.15.6). Catalysed by cholesterol monooxygenase (side-chain-cleaving): 112951010.
5. 20alpha,22beta-Dihydroxycholesterol <=> Pregnenolone. 20alpha,22beta-Dihydroxycholesterol + Oxygen + 2 Reduced adrenal ferredoxin + 2 H+ <=> 4-Methylpentanal + Pregnenolone + 2 H2O + 2 Oxidized adrenal ferredoxin (R03933, EC 1.14.15.6). Catalysed by cholesterol monooxygenase (side-chain-cleaving): 112951010.
6. Pregnenolone <=> Progesterone. Pregnenolone + NAD+ <=> Progesterone + NADH + H+ (R02216, EC 1.1.1.145, 5.3.3.1). Catalysed by 3beta-hydroxy-Delta5-steroid dehydrogenase / steroid Delta-isomerase: 112960083.

## C19/C18-Steroid hormone biosynthesis, pregnenolone => androstenedione => estrone (module M00110, complete in this genome)
1. Pregnenolone <=> 17alpha-Hydroxypregnenolone. Reaction R03783 (112957074), as in step 1 of module M00977.
2. 17alpha-Hydroxypregnenolone <=> Dehydroepiandrosterone. 17alpha-Hydroxypregnenolone + [Reduced NADPH---hemoprotein reductase] + Oxygen <=> Dehydroepiandrosterone + Acetate + [Oxidized NADPH---hemoprotein reductase] + H2O (R08517, EC 1.14.14.32). Catalysed by steroid 17alpha-monooxygenase / 17alpha-hydroxyprogesterone deacetylase: 112957074.
3. Dehydroepiandrosterone <=> Androstenedione. Dehydroepiandrosterone + NAD+ <=> Androstenedione + NADH + H+ (R01837, EC 1.1.1.145, 5.3.3.1). Catalysed by 3beta-hydroxy-Delta5-steroid dehydrogenase / steroid Delta-isomerase: 112960083.
4. Androstenedione <=> 19-Hydroxyandrost-4-ene-3,17-dione. Androstenedione + [Reduced NADPH---hemoprotein reductase] + Oxygen <=> 19-Hydroxyandrost-4-ene-3,17-dione + [Oxidized NADPH---hemoprotein reductase] + H2O (R01840, EC 1.14.14.14). Catalysed by aromatase: 112952883.
5. 19-Hydroxyandrost-4-ene-3,17-dione <=> 19-Oxoandrost-4-ene-3,17-dione. 19-Hydroxyandrost-4-ene-3,17-dione + [Reduced NADPH---hemoprotein reductase] + Oxygen <=> 19-Oxoandrost-4-ene-3,17-dione + [Oxidized NADPH---hemoprotein reductase] + 2 H2O (R04759, EC 1.14.14.14). Catalysed by aromatase: 112952883.
6. 19-Oxoandrost-4-ene-3,17-dione <=> Estrone. 19-Oxoandrost-4-ene-3,17-dione + Oxygen + [Reduced NADPH---hemoprotein reductase] <=> Estrone + Formate + [Oxidized NADPH---hemoprotein reductase] + H2O (R02351, EC 1.14.14.14). Catalysed by aromatase: 112952883.

## Pyrimidine degradation, uracil => beta-alanine, thymine => 3-aminoisobutanoate (module M00046, complete in this genome)
1. Uracil <=> 5,6-Dihydrouracil. 5,6-Dihydrouracil + NADP+ <=> Uracil + NADPH + H+ (R00978, EC 1.3.1.2). Catalysed by dihydropyrimidine dehydrogenase (NADP+): DPYD (112946230).
2. 5,6-Dihydrouracil <=> 3-Ureidopropionate. 5,6-Dihydrouracil + H2O <=> 3-Ureidopropionate (R02269, EC 3.5.2.2). Catalysed by dihydropyrimidinase: DPYS (112957856).
3. 3-Ureidopropionate <=> beta-Alanine. 3-Ureidopropionate + H2O <=> beta-Alanine + CO2 + Ammonia (R00905, EC 3.5.1.6). Catalysed by beta-ureidopropionase: UPB1 (112945923).
4. New starting compound: Thymine <=> (R)-5,6-Dihydrothymine. (R)-5,6-Dihydrothymine + NADP+ <=> Thymine + NADPH + H+ (R01415, EC 1.3.1.2). Catalysed by dihydropyrimidine dehydrogenase (NADP+): DPYD.
5. (R)-5,6-Dihydrothymine <=> (R)-3-Ureidoisobutyrate. (R)-5,6-Dihydrothymine + H2O <=> (R)-3-Ureidoisobutyrate (R03055, EC 3.5.2.2). Catalysed by dihydropyrimidinase: DPYS.
6. (R)-3-Ureidoisobutyrate <=> (R)-3-Amino-2-methylpropanoate. (R)-3-Ureidoisobutyrate + H2O <=> (R)-3-Amino-2-methylpropanoate + CO2 + Ammonia (R04666, EC 3.5.1.6). Catalysed by beta-ureidopropionase: UPB1.

## Tetrahydrobiopterin biosynthesis, GTP => BH4 (module M00842, complete in this genome)
1. GTP <=> Formamidopyrimidine nucleoside triphosphate. GTP + H2O <=> Formamidopyrimidine nucleoside triphosphate (R00428, EC 3.5.4.16). Catalysed by GTP cyclohydrolase IA: GCH1 (112957752).
2. Formamidopyrimidine nucleoside triphosphate <=> 2,5-Diaminopyrimidine nucleoside triphosphate. Formamidopyrimidine nucleoside triphosphate + H2O <=> 2,5-Diaminopyrimidine nucleoside triphosphate + Formate (R05046, EC 3.5.4.16). Catalysed by GTP cyclohydrolase IA: GCH1.
3. 2,5-Diaminopyrimidine nucleoside triphosphate <=> 2,5-Diamino-6-(5'-triphosphoryl-3',4'-trihydroxy-2'-oxopentyl)-amino-4-oxopyrimidine (R05048, EC 3.5.4.16). Catalysed by GTP cyclohydrolase IA: GCH1.
4. 2,5-Diamino-6-(5'-triphosphoryl-3',4'-trihydroxy-2'-oxopentyl)-amino-4-oxopyrimidine <=> 7,8-Dihydroneopterin 3'-triphosphate. 7,8-Dihydroneopterin 3'-triphosphate + H2O <=> 2,5-Diamino-6-(5'-triphosphoryl-3',4'-trihydroxy-2'-oxopentyl)-amino-4-oxopyrimidine (R04639, EC 3.5.4.16). Catalysed by GTP cyclohydrolase IA: GCH1.
5. 7,8-Dihydroneopterin 3'-triphosphate <=> 6-Pyruvoyltetrahydropterin. 7,8-Dihydroneopterin 3'-triphosphate <=> 6-Pyruvoyltetrahydropterin + Triphosphate (R04286, EC 4.2.3.12). Catalysed by 6-pyruvoyltetrahydropterin/6-carboxytetrahydropterin synthase: PTS (112948744).
6. 6-Pyruvoyltetrahydropterin <=> Tetrahydrobiopterin. Tetrahydrobiopterin + 2 NADP+ <=> 6-Pyruvoyltetrahydropterin + 2 NADPH + 2 H+ (R08208, EC 1.1.1.153). Catalysed by sepiapterin reductase: SPR (112955537).

## Pyrimidine deoxyribonucleotide biosynthesis, UDP => dTTP (module M00938, complete in this genome)
1. UDP <=> dUDP. Reaction R02018 (RRM1, RRM2, RRM2B), as in step 7 of module M00053.
2. dUDP <=> dUTP. Reaction R02331 (NME7, 112953661, NME6, NME4, NME3, 112951311), as in step 8 of module M00053.
3. dUTP <=> dUMP. dUTP + H2O <=> dUMP + Diphosphate (R02100, EC 3.6.1.23). Catalysed by dUTP diphosphatase: DUT (112952822).
4. dUMP <=> dTMP. dUMP + 5,10-Methylenetetrahydrofolate <=> Dihydrofolate + dTMP (R02101, EC 2.1.1.45). Catalysed by thymidylate synthase: TYMS (112944121).
5. dTMP <=> dTDP. ATP + dTMP <=> ADP + dTDP (R02094, EC 2.7.4.9). Catalysed by dTMP kinase: DTYMK (112944835).
6. dTDP <=> dTTP. ATP + dTDP <=> ADP + dTTP (R02093, EC 2.7.4.6). Catalysed by nucleoside-diphosphate kinase: NME7, 112953661, NME6, NME4, NME3; adenylate/nucleoside-diphosphate kinase: 112951311.

## C19-Steroid hormone biosynthesis, pregnenolone => testosterone => dihydrotestosterone (module M00976, complete in this genome)
1. Pregnenolone <=> 17alpha-Hydroxypregnenolone. Reaction R03783 (112957074), as in step 1 of module M00977.
2. 17alpha-Hydroxypregnenolone <=> Dehydroepiandrosterone. Reaction R08517 (112957074), as in step 2 of module M00110.
3. Dehydroepiandrosterone <=> Androstenedione. Reaction R01837 (112960083), as in step 3 of module M00110.
4. Androstenedione <=> Testosterone. Testosterone + NAD+ <=> Androstenedione + NADH + H+ (R01836, EC 1.1.1.239). Catalysed by 17beta-estradiol 17-dehydrogenase / 3alpha(17beta)-hydroxysteroid dehydrogenase (NAD+): HSD17B2 (112949904); 17beta-estradiol 17-dehydrogenase / all-trans-retinol dehydrogenase (NAD+) / 3alpha(17beta)-hydroxysteroid dehydrogenase (NAD+): 112956391. Alternatively: Testosterone + NADP+ <=> Androstenedione + NADPH + H+ (R01838, EC 1.1.1.64). Catalysed by testosterone 17beta-dehydrogenase (NADP+): HSD17B3.
5. Testosterone <=> Dihydrotestosterone. Dihydrotestosterone + NADP+ <=> Testosterone + NADPH + H+ (R02497, EC 1.3.1.22). Catalysed by 3-oxo-5-alpha-steroid 4-dehydrogenase 1: SRD5A1; 3-oxo-5-alpha-steroid 4-dehydrogenase 2: SRD5A2 (112952940); 3-oxo-5-alpha-steroid 4-dehydrogenase 3 / polyprenol reductase: SRD5A3 (112942655).

## Urea cycle (module M00029, complete in this genome)
1. Ammonia <=> Carbamoyl phosphate. 2 ATP + Ammonia + CO2 + H2O <=> 2 ADP + Orthophosphate + Carbamoyl phosphate (R00149, EC 6.3.4.16). Catalysed by carbamoyl-phosphate synthase (ammonia): CPS1 (112955714).
2. Carbamoyl phosphate + L-Ornithine <=> L-Citrulline. Carbamoyl phosphate + L-Ornithine <=> Orthophosphate + L-Citrulline (R01398, EC 2.1.3.3). Catalysed by ornithine carbamoyltransferase: OTC (112954161).
3. L-Citrulline + L-Aspartate <=> N-(L-Arginino)succinate. ATP + L-Citrulline + L-Aspartate <=> AMP + Diphosphate + N-(L-Arginino)succinate (R01954, EC 6.3.4.5). Catalysed by argininosuccinate synthase: ASS1 (112955919).
4. N-(L-Arginino)succinate <=> L-Arginine + Fumarate. N-(L-Arginino)succinate <=> Fumarate + L-Arginine (R01086, EC 4.3.2.1). Catalysed by argininosuccinate lyase: ASL (112945390), 112954572.
5. L-Arginine <=> L-Ornithine + Urea. L-Arginine + H2O <=> L-Ornithine + Urea (R00551, EC 3.5.3.1). Catalysed by arginase: ARG2 (112946403).

## Guanine ribonucleotide biosynthesis, IMP => GDP,GTP (module M00050, complete in this genome)
1. IMP <=> Xanthosine 5'-phosphate. IMP + NAD+ + H2O <=> Xanthosine 5'-phosphate + NADH + H+ (R01130, EC 1.1.1.205). Catalysed by IMP dehydrogenase: IMPDH2 (112958650).
2. Xanthosine 5'-phosphate <=> GMP. ATP + Xanthosine 5'-phosphate + Ammonia <=> AMP + Diphosphate + GMP (R01230, EC 6.3.5.2). Catalysed by GMP synthase (glutamine-hydrolysing): GMPS (112952339). Alternatively: ATP + Xanthosine 5'-phosphate + L-Glutamine + H2O <=> AMP + Diphosphate + GMP + L-Glutamate (R01231, EC 6.3.5.2). Catalysed by GMP synthase (glutamine-hydrolysing): GMPS.
3. GMP <=> GDP. ATP + GMP <=> ADP + GDP (R00332, EC 2.7.4.8). Catalysed by guanylate kinase: GUK1 (112953168).
4. GDP <=> GTP. ATP + GDP <=> ADP + GTP (R00330, EC 2.7.4.6). Catalysed by nucleoside-diphosphate kinase: NME7, 112953661, NME6, NME4, NME3; adenylate/nucleoside-diphosphate kinase: 112951311.

## Pyrimidine ribonucleotide biosynthesis, UMP => UDP/UTP,CDP/CTP (module M00052, complete in this genome)
1. UMP <=> UDP. ATP + UMP <=> ADP + UDP (R00158, EC 2.7.4.14). Catalysed by UMP-CMP kinase: CMPK1 (112942861).
2. UDP <=> UTP. ATP + UDP <=> ADP + UTP (R00156, EC 2.7.4.6). Catalysed by nucleoside-diphosphate kinase: NME7, 112953661, NME6, NME4, NME3; adenylate/nucleoside-diphosphate kinase: 112951311.
3. UTP <=> CTP. ATP + UTP + Ammonia <=> ADP + Orthophosphate + CTP (R00571, EC 6.3.4.2). Catalysed by CTP synthase: CTPS2 (112943994), CTPS1 (112950749). Alternatively: ATP + UTP + L-Glutamine + H2O <=> ADP + Orthophosphate + CTP + L-Glutamate (R00573, EC 6.3.4.2). Catalysed by CTP synthase: CTPS2, CTPS1.
4. CTP <=> CDP. ATP + CDP <=> ADP + CTP (R00570, EC 2.7.4.6). Catalysed by nucleoside-diphosphate kinase: NME7, 112953661, NME6, NME4, NME3; adenylate/nucleoside-diphosphate kinase: 112951311.

## C1-unit interconversion, eukaryotes (module M00141, complete in this genome)
1. Tetrahydrofolate <=> 5,10-Methylenetetrahydrofolate. 5,10-Methylenetetrahydrofolate + Glycine + H2O <=> Tetrahydrofolate + L-Serine (R00945, EC 2.1.2.1). Catalysed by glycine hydroxymethyltransferase: SHMT2 (112954128), SHMT1 (112959754).
2. 5,10-Methylenetetrahydrofolate <=> 5,10-Methenyltetrahydrofolate. 5,10-Methylenetetrahydrofolate + NADP+ <=> 5,10-Methenyltetrahydrofolate + NADPH (R01220, EC 1.5.1.5). Catalysed by methylenetetrahydrofolate dehydrogenase (NADP+) / methenyltetrahydrofolate cyclohydrolase / formyltetrahydrofolate synthetase: MTHFD1 (112947190). Alternatively: 5,10-Methylenetetrahydrofolate + NAD+ <=> 5,10-Methenyltetrahydrofolate + NADH (R01218, EC 1.5.1.15). Catalysed by methylenetetrahydrofolate dehydrogenase(NAD+) / 5,10-methenyltetrahydrofolate cyclohydrolase: MTHFD2 (112950035), 112950076.
3. 5,10-Methenyltetrahydrofolate <=> 10-Formyltetrahydrofolate. 5,10-Methenyltetrahydrofolate + H2O <=> 10-Formyltetrahydrofolate + H+ (R01655, EC 3.5.4.9). Catalysed by methylenetetrahydrofolate dehydrogenase (NADP+) / methenyltetrahydrofolate cyclohydrolase / formyltetrahydrofolate synthetase: MTHFD1; methylenetetrahydrofolate dehydrogenase(NAD+) / 5,10-methenyltetrahydrofolate cyclohydrolase: MTHFD2, 112950076.
4. 10-Formyltetrahydrofolate <=> Tetrahydrofolate. Tetrahydrofolate + Formate + ATP <=> ADP + Orthophosphate + 10-Formyltetrahydrofolate (R00943, EC 6.3.4.3). Catalysed by methylenetetrahydrofolate dehydrogenase (NADP+) / methenyltetrahydrofolate cyclohydrolase / formyltetrahydrofolate synthetase: MTHFD1; monofunctional C1-tetrahydrofolate synthase, mitochondrial: MTHFD1L (112951670).

## Catecholamine biosynthesis, tyrosine => dopamine => noradrenaline => adrenaline (module M00042, complete in this genome)
1. L-Tyrosine <=> 3,4-Dihydroxy-L-phenylalanine. L-Tyrosine + Oxygen <=> 3,4-Dihydroxy-L-phenylalanine + H2O (R00731, EC 1.14.18.1). Catalysed by tyrosinase: TYR (112951483). Alternatively: Tetrahydrobiopterin + L-Tyrosine + Oxygen <=> 3,4-Dihydroxy-L-phenylalanine + Dihydrobiopterin + H2O (R01815, EC 1.14.16.2). Catalysed by tyrosine 3-monooxygenase: TH (112945235), 112946611.
2. 3,4-Dihydroxy-L-phenylalanine <=> Dopamine. 3,4-Dihydroxy-L-phenylalanine <=> Dopamine + CO2 (R02080, EC 4.1.1.28). Catalysed by aromatic-L-amino-acid/L-tryptophan decarboxylase: DDC (112946516).
3. Dopamine <=> L-Noradrenaline. Dopamine + 2 Ascorbate + Oxygen <=> L-Noradrenaline + 2 Monodehydroascorbate + H2O (R02535, EC 1.14.17.1). Catalysed by dopamine beta-monooxygenase: DBH (112956064).
4. L-Noradrenaline <=> L-Adrenaline. S-Adenosyl-L-methionine + L-Noradrenaline <=> S-Adenosyl-L-homocysteine + L-Adrenaline (R02533, EC 2.1.1.28). Catalysed by phenylethanolamine N-methyltransferase: PNMT (112960207).

## Tyrosine degradation, tyrosine => homogentisate (module M00044, complete in this genome)
1. L-Tyrosine <=> 3-(4-Hydroxyphenyl)pyruvate. L-Tyrosine + 2-Oxoglutarate <=> 3-(4-Hydroxyphenyl)pyruvate + L-Glutamate (R00734, EC 2.6.1.1, 2.6.1.5). Catalysed by tyrosine aminotransferase: TAT (112947498); aspartate aminotransferase, cytoplasmic: GOT1 (112957060); aspartate aminotransferase, mitochondrial: GOT2 (112943209).
2. 3-(4-Hydroxyphenyl)pyruvate <=> Homogentisate. 3-(4-Hydroxyphenyl)pyruvate + Oxygen <=> Homogentisate + CO2 (R02521, EC 1.13.11.27). Catalysed by 4-hydroxyphenylpyruvate dioxygenase: HPD (112949390).
3. Homogentisate <=> 4-Maleylacetoacetate. Homogentisate + Oxygen <=> 4-Maleylacetoacetate (R02519, EC 1.13.11.5). Catalysed by homogentisate 1,2-dioxygenase: HGD (112956880).
4. 4-Maleylacetoacetate <=> 4-Fumarylacetoacetate (R03181, EC 5.2.1.2). Catalysed by maleylacetoacetate isomerase: GSTZ1 (112954990).
5. 4-Fumarylacetoacetate <=> Acetoacetate + Fumarate. Acetoacetate + Fumarate <=> 4-Fumarylacetoacetate + H2O (R01364, EC 3.7.1.2). Catalysed by fumarylacetoacetase: FAH (112944797).

## Coenzyme A biosynthesis, pantothenate => CoA (module M00120, complete in this genome)
1. Pantothenate <=> D-4'-Phosphopantothenate. ATP + Pantothenate <=> ADP + D-4'-Phosphopantothenate (R03018, EC 2.7.1.33). Catalysed by type II pantothenate kinase: PANK3 (112944286), PANK2 (112955570), PANK1 (112957762).
2. D-4'-Phosphopantothenate <=> (R)-4'-Phosphopantothenoyl-L-cysteine. ATP + D-4'-Phosphopantothenate + L-Cysteine <=> AMP + Diphosphate + (R)-4'-Phosphopantothenoyl-L-cysteine (R04230, EC 6.3.2.51). Catalysed by phosphopantothenate---cysteine ligase (ATP): PPCS (112959614).
3. (R)-4'-Phosphopantothenoyl-L-cysteine <=> Pantetheine 4'-phosphate. (R)-4'-Phosphopantothenoyl-L-cysteine <=> Pantetheine 4'-phosphate + CO2 (R03269, EC 4.1.1.36). Catalysed by phosphopantothenoylcysteine decarboxylase: PPCDC (112958568).
4. Pantetheine 4'-phosphate <=> Dephospho-CoA. ATP + Pantetheine 4'-phosphate <=> Diphosphate + Dephospho-CoA (R03035, EC 2.7.7.3). Catalysed by phosphopantetheine adenylyltransferase / dephospho-CoA kinase: COASY (112951829).
5. Dephospho-CoA <=> CoA. ATP + Dephospho-CoA <=> ADP + CoA (R00130, EC 2.7.1.24). Catalysed by phosphopantetheine adenylyltransferase / dephospho-CoA kinase: COASY.

## Sphingosine biosynthesis (module M00099, complete in this genome)
1. Palmitoyl-CoA <=> 3-Dehydrosphinganine. Palmitoyl-CoA + L-Serine <=> 3-Dehydrosphinganine + CoA + CO2 (R01281, EC 2.3.1.50). Catalysed by serine palmitoyltransferase: SPTLC1 (112953514), SPTLC2 (112954995), SPTLC3 (112958968).
2. 3-Dehydrosphinganine <=> Sphinganine. Sphinganine + NADP+ <=> 3-Dehydrosphinganine + NADPH + H+ (R02978, EC 1.1.1.102). Catalysed by 3-dehydrosphinganine reductase: KDSR (112943397).
3. Sphinganine <=> Dihydroceramide. Acyl-CoA + Sphinganine <=> CoA + Dihydroceramide (R06517, EC 2.3.1.291, 2.3.1.297, 2.3.1.298, 2.3.1.299). Catalysed by sphingoid base N-stearoyltransferase: CERS1 (112946884); sphingoid base N-palmitoyltransferase: CERS6 (112947661), CERS5 (112950288); very-long-chain ceramide synthase: CERS4 (112943900), CERS2 (112952964); very-long-chain ceramide synthase / ultra-long-chain ceramide synthase: CERS3 (112948296).
4. Dihydroceramide <=> N-Acylsphingosine. Dihydroceramide + 2 Ferrocytochrome b5 + Oxygen + 2 H+ <=> N-Acylsphingosine + 2 Ferricytochrome b5 + 2 H2O (R06519, EC 1.14.19.17). Catalysed by sphingolipid 4-desaturase/C4-monooxygenase: DEGS1 (112954812), DEGS2 (112956950).
5. N-Acylsphingosine <=> Sphingosine. N-Acylsphingosine + H2O <=> Fatty acid + Sphingosine (R01494, EC 3.5.1.23). Catalysed by alkaline ceramidase: ACER1 (112949092), ACER2 (112951281); acid ceramidase: ASAH1 (112942600); neutral ceramidase: ASAH2 (112948427).

## Keratan sulfate degradation (module M00079, complete in this genome)
1. Keratan sulfate <=> (Gal)2 (GlcNAc)2 (S)3. Reaction R07805. No gene is listed for this step.
2. (Gal)2 (GlcNAc)2 (S)3 <=> (Gal)2 (GlcNAc)2 (S)2. G01945 + H2O <=> G01977 + Sulfate (R07806, EC 3.1.6.4). Catalysed by N-acetylgalactosamine-6-sulfatase: GALNS (112949943).
3. (Gal)2 (GlcNAc)2 (S)2 <=> (Gal)1 (GlcNAc)2 (S)2. G01977 + H2O <=> G13073 + D-Galactose (R07807, EC 3.2.1.23). Catalysed by beta-galactosidase: GLB1 (112943748).
4. (Gal)1 (GlcNAc)2 (S)2 <=> (Gal)1 (GlcNAc)2 (S)1. G13073 + H2O <=> G13074 + Sulfate (R07808, EC 3.1.6.14). Catalysed by N-acetylglucosamine-6-sulfatase: GNS.
5. (Gal)1 (GlcNAc)2 (S)1 <=> (Gal)1 (GlcNAc)1 (S)1. G13074 + H2O <=> G01391 + N-Acetyl-D-glucosamine (R07809, EC 3.2.1.52). Catalysed by hexosaminidase: HEXB (112944868), HEXA (112952297).
- Alternative to steps 4-5: (Gal)1 (GlcNAc)2 (S)2 <=> (Gal)1 (GlcNAc)1 (S)1. G13073 + H2O <=> G01391 + N-Acetyl-D-glucosamine 6-sulfate (R07810, EC 3.2.1.52). Catalysed by hexosaminidase: HEXB, HEXA.

## Molybdenum cofactor biosynthesis, GTP => molybdenum cofactor (module M00880, complete in this genome)
1. GTP <=> (8S)-3',8-Cyclo-7,8-dihydroguanosine 5'-triphosphate. GTP + S-Adenosyl-L-methionine + Reduced acceptor <=> (8S)-3',8-Cyclo-7,8-dihydroguanosine 5'-triphosphate + 5'-Deoxyadenosine + L-Methionine + Acceptor (R09394, EC 4.1.99.22). Catalysed by GTP 3',8-cyclase / cyclic pyranopterin monophosphate synthase: MOCS1 (112942976).
2. (8S)-3',8-Cyclo-7,8-dihydroguanosine 5'-triphosphate <=> Precursor Z. (8S)-3',8-Cyclo-7,8-dihydroguanosine 5'-triphosphate + H2O <=> Precursor Z + Diphosphate (R11372, EC 4.6.1.17). Catalysed by GTP 3',8-cyclase / cyclic pyranopterin monophosphate synthase: MOCS1.
3. Precursor Z <=> Molybdopterin. Precursor Z + 2 Thiocarboxy-[sulfur-carrier protein] <=> Molybdopterin + 2 Sulfur-carrier protein (R09395, EC 2.8.1.12). Catalysed by molybdopterin synthase catalytic subunit: 112945825.
4. Molybdopterin <=> Adenylated molybdopterin. ATP + Molybdopterin <=> Diphosphate + Adenylated molybdopterin (R09726, EC 2.7.7.75). Catalysed by gephyrin: GPHN (112946389), 112957970.
5. Adenylated molybdopterin <=> Molybdoenzyme molybdenum cofactor. Adenylated molybdopterin + Molybdate <=> Molybdoenzyme molybdenum cofactor + AMP + H2O (R09735, EC 2.10.1.1). Catalysed by gephyrin: GPHN, 112957970.

## Guanine ribonucleotide degradation, GMP => Urate (module M00959, complete in this genome)
1. GMP <=> Guanosine. GMP + H2O <=> Guanosine + Orthophosphate (R01227, EC 3.1.3.5). Catalysed by 5'-nucleotidase: 112945245, 112949949, NT5C1A, 112952111, NT5C, NT5C2, NT5M; 5'-nucleotidase: NT5E.
2. Guanosine <=> Guanine. Guanosine + Orthophosphate <=> Guanine + alpha-D-Ribose 1-phosphate (R02147, EC 2.4.2.1). Catalysed by purine-nucleoside phosphorylase: PNP; purine-nucleoside/S-methyl-5'-thioadenosine phosphorylase / adenosine deaminase: LACC1.
3. Guanine <=> Xanthine. Guanine + H2O <=> Xanthine + Ammonia (R01676, EC 3.5.4.3). Catalysed by guanine deaminase: GDA (112944396).
4. Xanthine <=> Urate. Reaction R02103 (XDH), as in step 7 of module M00958. Alternatively: Reaction R02107 (XDH), as in step 7 of module M00958.

## CMP-Neu5Ac/Neu5Gc biosynthesis, animals, UDP-GlcNAc => CMP-Neu5Ac => CMP-Neu5Gc (module M00955, complete in this genome)
1. UDP-N-acetyl-alpha-D-glucosamine <=> N-Acetyl-D-mannosamine. UDP-N-acetyl-alpha-D-glucosamine + H2O <=> N-Acetyl-D-mannosamine + UDP (R00414, EC 3.2.1.183). Catalysed by bifunctional UDP-N-acetylglucosamine 2-epimerase / N-acetylmannosamine kinase: GNE (112946271).
2. N-Acetyl-D-mannosamine <=> N-Acetyl-D-mannosamine 6-phosphate. ATP + N-Acetyl-D-mannosamine <=> ADP + N-Acetyl-D-mannosamine 6-phosphate (R02705, EC 2.7.1.60). Catalysed by bifunctional UDP-N-acetylglucosamine 2-epimerase / N-acetylmannosamine kinase: GNE.
3. N-Acetyl-D-mannosamine 6-phosphate <=> N-Acetylneuraminate 9-phosphate. N-Acetylneuraminate 9-phosphate + Orthophosphate <=> N-Acetyl-D-mannosamine 6-phosphate + Phosphoenolpyruvate + H2O (R04435, EC 2.5.1.56, 2.5.1.57). Catalysed by sialic acid synthase: NANS (112946284).
4. N-Acetylneuraminate 9-phosphate <=> N-Acetylneuraminate. N-Acetylneuraminate 9-phosphate + H2O <=> N-Acetylneuraminate + Orthophosphate (R01805, EC 3.1.3.29). Catalysed by N-acylneuraminate-9-phosphatase: NANP (112957547).
5. N-Acetylneuraminate <=> CMP-N-acetylneuraminate. CTP + N-Acetylneuraminate <=> Diphosphate + CMP-N-acetylneuraminate (R01117, EC 2.7.7.43). Catalysed by N-acylneuraminate/3-deoxy-D-glycero-D-galacto-nononate cytidylyltransferase: CMAS (112944383).
6. CMP-N-acetylneuraminate <=> CMP-N-glycoloylneuraminate. Reaction R01115. No gene is listed for this step.

## Thyroid hormone biosynthesis, tyrosine => triiodothyronine/thyroxine (module M00043, complete in this genome)
1. L-Tyrosine <=> 3-Iodo-L-tyrosine. Hydroiodic acid + 3-Iodo-L-tyrosine <=> Iodine + L-Tyrosine (R03539, EC 1.11.1.8). Catalysed by thyroid peroxidase: TPO (112945458).
